# Cardiolipin Biosynthesis CL(8:0/a-21:0/i-21:0/i-22:0) (PW375190)

Organism: Homo sapiens
Category: Metabolic

## Description
Cardiolipin (CL) is an important component of the inner mitochondrial membrane where it constitutes about 20% of the total lipid composition. It is essential for the optimal function of numerous enzymes that are involved in mitochondrial energy metabolism (Wikipedia). Cardiolipin biosynthesis occurs mainly in the mitochondria, but there also exists an alternative synthesis route for CDP-diacylglycerol that takes place in the endoplasmic reticulum. This second route may supplement this pathway. All membrane-localized enzymes are coloured dark green in the image. First, dihydroxyacetone phosphate (or glycerone phosphate) from glycolysis is used by the cytosolic enzyme glycerol-3-phosphate dehydrogenase [NAD(+)] to synthesize sn-glycerol 3-phosphate. Second, the mitochondrial outer membrane enzyme glycerol-3-phosphate acyltransferase esterifies an acyl-group to the sn-1 position of sn-glycerol 3-phosphate to form 1-acyl-sn-glycerol 3-phosphate (lysophosphatidic acid or LPA). Third, the enzyme 1-acyl-sn-glycerol-3-phosphate acyltransferase converts LPA into phosphatidic acid (PA or 1,2-diacyl-sn-glycerol 3-phosphate) by esterifying an acyl-group to the sn-2 position of the glycerol backbone. PA is then transferred to the inner mitochondrial membrane to continue cardiolipin synthesis. Fourth, magnesium-dependent phosphatidate cytidylyltransferase catalyzes the conversion of PA into CDP-diacylglycerol. Fifth, CDP-diacylglycerol--glycerol-3-phosphate 3-phosphatidyltransferase synthesizes phosphatidylglycerophosphate (PGP). Sixth, phosphatidylglycerophosphatase and protein-tyrosine phosphatase dephosphorylates PGP to form phosphatidylglycerol (PG). Last, cardiolipin synthase catalyzes the synthesis of cardiolipin by transferring a phosphatidyl group from a second CDP-diacylglycerol to PG. It requires a divalent metal cation cofactor.

## Reactions among these elements
1. Dihydroxyacetone phosphate + NADH => Glycerol 3-phosphate + NAD; catalysed by Glycerol-3-phosphate dehydrogenase [NAD(+)], cytoplasmic (GPD1)
2. Octanoyl-CoA + Glycerol 3-phosphate => Coenzyme A + LysoPA(8:0/0:0); catalysed by Glycerol-3-phosphate acyltransferase (GPAM)
3. LysoPA(8:0/0:0) + Anteisoheneicosanoyl-CoA => Coenzyme A + PA(8:0/a-21:0); catalysed by 1-Acyl-sn-glycerol-3-phosphate acyltransferase epsilon

## Proteins
Glycerol-3-phosphate dehydrogenase [NAD(+)], cytoplasmic (GPD1, P21695); 1-Acyl-sn-glycerol-3-phosphate acyltransferase epsilon (AGPAT5, Q9NUQ2); Phosphatidate cytidylyltransferase 2 (CDS2, O95674); CDP-diacylglycerol--glycerol-3-phosphate 3-phosphatidyltransferase, mitochondrial (PGS1, Q32NB8); Phosphatidylglycerophosphatase and protein-tyrosine phosphatase 1 (PTPMT1, Q8WUK0); Cardiolipin synthase (CRLS1, Q9UJA2); Glycerol-3-phosphate acyltransferase

## Genes in the diagram
GPAM

## Metabolites
Anteisoheneicosanoyl-CoA; CDP-DG(i-21:0/i-22:0); Coenzyme A; Cytidine monophosphate; Cytidine triphosphate; Dihydroxyacetone phosphate; Glycerol 3-phosphate; Hydrogen Ion; LysoPA(8:0/0:0); NAD; NADH; Octanoyl-CoA; PA(8:0/a-21:0); PG(16:0/16:0); Phosphate; Pyrophosphate; Water

## References
PMID 16678169, PMID 21173190, PMID 22409430, PMID 16460752